chitin degradation to ethanol in an organism or community that the file does not name
Subsystem of Oscillatoria-nigro-viridis (paromita98/RECONSTRUCTION-OF-GENOME-SCALE-METABOLIC-MODEL), a genome-scale metabolic model of an organism or community that the file does not name. It holds 5 reactions and 2 genes.

1. (S)-malate:NAD+ oxidoreductase (decarboxylating), EC 1.1.1.38
   NAD + L-Malate -> CO2 + Pyruvate + NADH  (cytosol)
   Genes: NC_019729_1_3865146_3866378

2. oxaloacetate carboxy-lyase (pyruvate-forming), EC 1.1.1.38
   H+ + Oxaloacetate -> CO2 + Pyruvate  (cytosol)
   Genes: NC_019729_1_3865146_3866378

3. Acetate:CoA ligase (AMP-forming), EC 6.2.1.1
   ATP + CoA + Acetate -> PPi + H+ + AMP + Acetyl-CoA  (cytosol)
   Genes: NC_019729_1_1915215_1913272

4. ATP:acetate adenylyltransferase, EC 6.2.1.1
   ATP + Acetate -> PPi + Acetyl adenylate  (cytosol)
   Genes: NC_019729_1_1915215_1913272

5. acetyl adenylate:CoA acetyltransferase, EC 6.2.1.1
   CoA + Acetyl adenylate -> H+ + AMP + Acetyl-CoA  (cytosol)
   Genes: NC_019729_1_1915215_1913272

Genes: NC_019729_1_3865146_3866378, NC_019729_1_1915215_1913272